One subsystem of Klebsiella_variicola_Metacyc (JunGeng/Microbiota-D3), a genome-scale metabolic model of Klebsiella variicola: 12 reactions and 20 genes.

reaction | equation | compartment | EC | gene rule | PMID
2,3-bisphosphoglycerate-dependent phosphoglycerate mutase | 2-phospho-D-glycerate <-> 3-phospho-D-glycerate | system | 5.4.2.11 | WP_002895089.1 | -
2,3-bisphosphoglycerate-independent phosphoglycerate mutase;2,3-bisphosphoglycerate-dependent phosphoglycerate mutase;cofactor-independent phosphoglycerate mutase | 2-phospho-D-glycerate <-> 3-phospho-D-glycerate | system | 5.4.2.12 | WP_008806854.1 | -
phosphoglycerate kinase;3-phosphoglycerate kinase | ATP + 3-phospho-D-glycerate <-> ADP + 3-phospho-D-glyceroyl-phosphate | system | 2.7.2.3 | WP_008806453.1 | -
glyceraldehyde-3-phosphate dehydrogenase;NAD-dependent glyceraldehyde-3-phosphate dehydrogenase;NAD+-dependent glyceraldehyde-3-phosphate dehydrogenase;glyceraldehyde 3-phosphate dehydrogenase | D-glyceraldehyde 3-phosphate + NAD+ + phosphate <-> 3-phospho-D-glyceroyl-phosphate + NADH + H+ | system | 1.2.1.12 | WP_008807628.1 or WP_040968465.1 | -
enolase;phosphoglycerate enolase;phosphopyruvate hydratase | 2-phospho-D-glycerate <-> phosphoenolpyruvate + H2O | system | 4.2.1.11 | WP_008806243.1 | -
phosphoenolpyruvate synthetase;pyruvate, water dikinase | ATP + pyruvate + H2O <-> AMP + phosphoenolpyruvate + 2 H+ + phosphate | system | 2.7.9.2 | WP_012541376.1 | -
pyruvate kinase | ADP + phosphoenolpyruvate + H+ -> ATP + pyruvate | system | 2.7.1.40 | WP_002911440.1 or WP_012541397.1 | -
phosphohexose isomerase;phosphoglucose isomerase;glucose-6-phosphate isomerase;Glucose-6-phosphate isomerase;glucose 6-phosphate isomerase | D-glucose-6-phosphate <-> beta-D-fructofuranose 6-phosphate | system | 5.3.1.9 | WP_008807317.1 | -
6-phosphofructokinase;6-phosphofructose kinase | ATP + beta-D-fructofuranose 6-phosphate -> ADP + beta-D-fructose 1,6-bisphosphate + H+ | system | 2.7.1.11 | WP_002882911.1 or WP_008804430.1 or WP_040970664.1 | -
fructose-1,6-bisphosphatase;fructose 1,6-bisphosphatase;fructose-1,6-biphosphate phosphatase | beta-D-fructose 1,6-bisphosphate + H2O -> beta-D-fructofuranose 6-phosphate + phosphate | system | 3.1.3.11 | WP_002922903.1 or WP_008805709.1 or WP_008807144.1 or WP_016160365.1 | -
fructose-bisphosphate aldolase;fructose-1,6-bisphosphate aldolase;D-fructose-1,6-bisphosphate D-glyceraldehyde-3-phosphate-lyase (glycerone-phosphate-forming);fructose bisphosphate aldolase;D-fructose 1,6-bisphosphate aldolase | beta-D-fructose 1,6-bisphosphate <-> glycerone phosphate + D-glyceraldehyde 3-phosphate | system | 4.1.2.13 | WP_004201578.1 or WP_008806452.1 | -
triose phosphate isomerase;D-glyceraldehyde-3-phosphate aldose-ketose-isomerase;triosephosphate isomerase;triose-phosphate isomerase | D-glyceraldehyde 3-phosphate <-> glycerone phosphate | system | 5.3.1.1 | WP_002922909.1 | -

Subsystem: glycolysis I (from glucose 6-phosphate)